A KEGG organism pathway
Organism: Bifidobacterium animalis subsp. lactis CNCM I-2494 (Prokaryotes > Bacteria > Actinomycetota > Bifidobacterium)
Projected from a reference pathway through KEGG orthologs, so not all of it need apply to this organism.
Only part of this genome's gene assignments is listed here.

[Genes]
* BALAC2494_00136: SecA [K03070; EC 7.4.2.8]
* BALAC2494_00833: Signal peptidase I [K03100; EC 3.4.21.89]
* BALAC2494_01485: Signal peptidase II [K03101; EC 3.4.23.36]
* BALAC2494_00854: signal recogniztion particle, subunit FFH/SRP54 [K03106; EC 3.6.5.4]

This pathway is Protein export - Bifidobacterium animalis subsp. lactis CNCM I-2494.
KEGG pathway bnm03060
Class: Genetic Information Processing > Folding, sorting and degradation
